Transport, periplasmatic in Escherichia coli UMNF18 (part 4 of 6)
Subsystem of AGORA2 Escherichia coli UMNF18, a genome-scale metabolic model of Escherichia coli UMNF18, version 2.01. It holds 1144 reactions.

reaction | equation | compartment | EC | gene rule | PMID
r1144pp: Major Facilitator (Mfs) Tcdb:2.A.18.6.3, periplasmatic | L-glutamate [periplasm] + Sodium [periplasm] -> L-glutamate [cytosol] + Sodium [cytosol] | several | - | - | -
GLYASNtex: Glycyl-L-asparagine diffusion extracellular to periplasm | Glycyl-L-asparagine [extracellular space] <-> Glycyl-L-asparagine [periplasm] | several | - | - | -
GLYASNabcpp: Glycyl-L-asparagine transport via ABC system, periplasmatic | ATP [cytosol] + Glycyl-L-asparagine [periplasm] + H2O [cytosol] -> ADP [cytosol] + Glycyl-L-asparagine [cytosol] + H+ [cytosol] + phosphate [cytosol] | several | - | - | -
GLYASPtex: Glycyl-L-aspartate diffusion extracellular to periplasm | Glycyl-L-aspartate [extracellular space] <-> Glycyl-L-aspartate [periplasm] | several | - | - | -
GLYASPabcpp: Glycyl-L-aspartate transport via ABC system, periplasmatic | ATP [cytosol] + Glycyl-L-aspartate [periplasm] + H2O [cytosol] -> ADP [cytosol] + Glycyl-L-aspartate [cytosol] + H+ [cytosol] + phosphate [cytosol] | several | - | - | -
GLYBtex: glycine betaine diffusion extracellular to periplasm | glycine betaine [extracellular space] <-> glycine betaine [periplasm] | several | - | - | -
GLYBabcpp: Glycine betaine transport via ABC system, periplasmatic | ATP [cytosol] + glycine betaine [periplasm] + H2O [cytosol] -> ADP [cytosol] + glycine betaine [cytosol] + H+ [cytosol] + phosphate [cytosol] | several | - | - | -
GLYBt2rpp: Glycine betaine transport via proton symport, reversible, periplasmatic | glycine betaine [periplasm] + H+ [periplasm] <-> glycine betaine [cytosol] + H+ [cytosol] | several | - | - | -
GLYC3Ptex: Glycerol 3-phosphate diffusion extracellular to periplasm | Glycerol 3-phosphate [extracellular space] <-> Glycerol 3-phosphate [periplasm] | several | - | - | -
GLYC3Pabcpp: sn-Glycerol 3-phosphate transport via ABC system, periplasmatic | ATP [cytosol] + Glycerol 3-phosphate [periplasm] + H2O [cytosol] -> ADP [cytosol] + Glycerol 3-phosphate [cytosol] + H+ [cytosol] + phosphate [cytosol] | several | 3.6.3.20 | - | -
GLYC3Ptipp: glycerol-3-phosphate transport in via proton symport irreversible, periplasmatic | Glycerol 3-phosphate [periplasm] + H+ [periplasm] -> Glycerol 3-phosphate [cytosol] + H+ [cytosol] | several | - | - | -
GLYCLTtex: glycolate diffusion extracellular to periplasm | glycolate [extracellular space] <-> glycolate [periplasm] | several | - | - | -
GLYCLTt2rpp: glycolate transport via proton symport, reversible, periplasmatic | glycolate [periplasm] + H+ [periplasm] <-> glycolate [cytosol] + H+ [cytosol] | several | - | - | -
GLYCYStex: Gly-Cys diffusion extracellular to periplasm | Gly-Cys [extracellular space] <-> Gly-Cys [periplasm] | several | - | - | -
GLYCYSabcpp: Gly-Cys ABC transporter, periplasmatic | ATP [cytosol] + Gly-Cys [periplasm] + H2O [cytosol] -> ADP [cytosol] + Gly-Cys [cytosol] + H+ [cytosol] + phosphate [cytosol] | several | - | - | -
GLYCtex: Glycerol diffusion extracellular to periplasm | Glycerol [extracellular space] <-> Glycerol [periplasm] | several | - | - | -
GLYCtpp: Glycerol Transport via Channel, periplasmatic | Glycerol [cytosol] <-> Glycerol [periplasm] | several | - | - | -
GLYGLNtex: Glycyl-L-glutamine diffusion extracellular to periplasm | Glycyl-L-glutamine [extracellular space] <-> Glycyl-L-glutamine [periplasm] | several | - | - | -
GLYGLNabcpp: Glycyl-L-glutamine transport via ABC system, periplasmatic | ATP [cytosol] + Glycyl-L-glutamine [periplasm] + H2O [cytosol] -> ADP [cytosol] + Glycyl-L-glutamine [cytosol] + H+ [cytosol] + phosphate [cytosol] | several | - | - | -
GLYGLUtex: Glycyl-L-glutamate diffusion extracellular to periplasm | Glycyl-L-glutamate [extracellular space] <-> Glycyl-L-glutamate [periplasm] | several | - | - | -
GLYGLUabcpp: Glycyl-L-glutamate transport via ABC system, periplasmatic | ATP [cytosol] + Glycyl-L-glutamate [periplasm] + H2O [cytosol] -> ADP [cytosol] + Glycyl-L-glutamate [cytosol] + H+ [cytosol] + phosphate [cytosol] | several | - | - | -
GLYLEUtex: Glycylleucine diffusion extracellular to periplasm | Glycylleucine [extracellular space] <-> Glycylleucine [periplasm] | several | - | - | -
GLYLEUPEPT1tcpp: Transport of Glycylleucine by the Apical Pept1 Amino Acid Transporters, periplasmatic | Glycylleucine [periplasm] + H+ [periplasm] -> Glycylleucine [cytosol] + H+ [cytosol] | several | - | - | -
GLYMETtex: Glycyl-L-methionine diffusion extracellular to periplasm | Glycyl-L-methionine [extracellular space] <-> Glycyl-L-methionine [periplasm] | several | - | - | -
GLYMETabcpp: Glycyl-L-methionine transport via ABC system, periplasmatic | ATP [cytosol] + Glycyl-L-methionine [periplasm] + H2O [cytosol] -> ADP [cytosol] + Glycyl-L-methionine [cytosol] + H+ [cytosol] + phosphate [cytosol] | several | - | - | -
GLYPHEtex: Glycylphenylalanine diffusion extracellular to periplasm | Glycylphenylalanine [extracellular space] <-> Glycylphenylalanine [periplasm] | several | - | - | -
GLYPHEabcpp: Glycyl-L-phenylalanine transport via ABC system, periplasmatic | ATP [cytosol] + Glycylphenylalanine [periplasm] + H2O [cytosol] -> ADP [cytosol] + Glycylphenylalanine [cytosol] + H+ [cytosol] + phosphate [cytosol] | several | - | - | -
GLYPROtex: Glycylproline diffusion extracellular to periplasm | Glycylproline [extracellular space] <-> Glycylproline [periplasm] | several | - | - | -
GLYPROabcpp: Glycyl-L-proline transport via ABC system, periplasmatic | ATP [cytosol] + Glycylproline [periplasm] + H2O [cytosol] -> ADP [cytosol] + Glycylproline [cytosol] + H+ [cytosol] + phosphate [cytosol] | several | - | - | -
GLYTYRtex: Glycyl-L-tyrosine diffusion extracellular to periplasm | Glycyl-L-tyrosine [extracellular space] <-> Glycyl-L-tyrosine [periplasm] | several | - | - | -
GLYTYRabcpp: Glycyl-L-tyrosine transport via ABC system, periplasmatic | ATP [cytosol] + Glycyl-L-tyrosine [periplasm] + H2O [cytosol] -> ADP [cytosol] + Glycyl-L-tyrosine [cytosol] + H+ [cytosol] + phosphate [cytosol] | several | - | - | -
GLYtex: Glycine diffusion extracellular to periplasm | Glycine [extracellular space] <-> Glycine [periplasm] | several | - | - | -
GLYt2rpp: Glycine Reversible Transport via Proton Symport, periplasmatic | Glycine [periplasm] + H+ [periplasm] <-> Glycine [cytosol] + H+ [cytosol] | several | - | - | -
GMFL_GLCtex: Gemfibrozil 1-O-Beta-Glucuronide diffusion extracellular to periplasm | Gemfibrozil 1-O-Beta-Glucuronide [extracellular space] <-> Gemfibrozil 1-O-Beta-Glucuronide [periplasm] | several | - | - | -
GMFL_GLCt2pp: Glucuronate transport in via proton symport Gemfibrozil 1-O-Beta-Glucuronide, periplasmatic | Gemfibrozil 1-O-Beta-Glucuronide [periplasm] + H+ [periplasm] -> Gemfibrozil 1-O-Beta-Glucuronide [cytosol] + H+ [cytosol] | several | - | - | -
GMFL_MIII_GLCtex: M3 Glucuronide diffusion extracellular to periplasm | M3 Glucuronide [extracellular space] <-> M3 Glucuronide [periplasm] | several | - | - | -
GMFL_MIII_GLCt2pp: Glucuronate transport in via proton symport M3 Glucuronide, periplasmatic | M3 Glucuronide [periplasm] + H+ [periplasm] -> M3 Glucuronide [cytosol] + H+ [cytosol] | several | - | - | -
GMFL_MIIItepp: beta-glucuronidase reaction product export Gemfibrozil M3 (Benzoic Acid Metabolite), periplasmatic | Gemfibrozil M3 (Benzoic Acid Metabolite) [cytosol] -> Gemfibrozil M3 (Benzoic Acid Metabolite) [periplasm] | several | - | - | -
GMFL_MIIItex: Gemfibrozil M3 (Benzoic Acid Metabolite) diffusion extracellular to periplasm | Gemfibrozil M3 (Benzoic Acid Metabolite) [extracellular space] <-> Gemfibrozil M3 (Benzoic Acid Metabolite) [periplasm] | several | - | - | -
GMFL_MII_GLCtex: M2 Glucuronide diffusion extracellular to periplasm | M2 Glucuronide [extracellular space] <-> M2 Glucuronide [periplasm] | several | - | - | -
GMFL_MII_GLCt2pp: Glucuronate transport in via proton symport M2 Glucuronide, periplasmatic | M2 Glucuronide [periplasm] + H+ [periplasm] -> M2 Glucuronide [cytosol] + H+ [cytosol] | several | - | - | -
GMFL_MIItepp: beta-glucuronidase reaction product export Gemfibrozil M2 (Benzyl Alcohol Metabolite), periplasmatic | Gemfibrozil M2 (Benzyl Alcohol Metabolite) [cytosol] -> Gemfibrozil M2 (Benzyl Alcohol Metabolite) [periplasm] | several | - | - | -
GMFL_MIItex: Gemfibrozil M2 (Benzyl Alcohol Metabolite) diffusion extracellular to periplasm | Gemfibrozil M2 (Benzyl Alcohol Metabolite) [extracellular space] <-> Gemfibrozil M2 (Benzyl Alcohol Metabolite) [periplasm] | several | - | - | -
GMFL_MI_GLCtex: M1 Glucuronide diffusion extracellular to periplasm | M1 Glucuronide [extracellular space] <-> M1 Glucuronide [periplasm] | several | - | - | -
GMFL_MI_GLCt2pp: Glucuronate transport in via proton symport M1 Glucuronide, periplasmatic | M1 Glucuronide [periplasm] + H+ [periplasm] -> M1 Glucuronide [cytosol] + H+ [cytosol] | several | - | - | -
GMFL_MItepp: beta-glucuronidase reaction product export Gemfibrozil M1 (4-Ring Hydroxylated Metabolite), periplasmatic | Gemfibrozil M1 (4-Ring Hydroxylated Metabolite) [cytosol] -> Gemfibrozil M1 (4-Ring Hydroxylated Metabolite) [periplasm] | several | - | - | -
GMFL_MItex: Gemfibrozil M1 (4-Ring Hydroxylated Metabolite) diffusion extracellular to periplasm | Gemfibrozil M1 (4-Ring Hydroxylated Metabolite) [extracellular space] <-> Gemfibrozil M1 (4-Ring Hydroxylated Metabolite) [periplasm] | several | - | - | -
GMFLtepp: beta-glucuronidase reaction product export Gemfibrozil, periplasmatic | Gemfibrozil [cytosol] -> Gemfibrozil [periplasm] | several | - | - | -
GMFLtex: Gemfibrozil diffusion extracellular to periplasm | Gemfibrozil [extracellular space] <-> Gemfibrozil [periplasm] | several | - | - | -
GSNtex: Guanosine diffusion extracellular to periplasm | Guanosine [extracellular space] <-> Guanosine [periplasm] | several | - | - | -
GSNt2rpp: Guanosine Transport in via Proton Symport Reversible, periplasmatic | Guanosine [periplasm] + H+ [periplasm] <-> Guanosine [cytosol] + H+ [cytosol] | several | - | - | -
GTACMPtex: glucuronide-thiomethyl-acetaminophen conjugate diffusion extracellular to periplasm | glucuronide-thiomethyl-acetaminophen conjugate [extracellular space] <-> glucuronide-thiomethyl-acetaminophen conjugate [periplasm] | several | - | - | -
GTACMPt2pp: Glucuronate transport in via proton symport glucuronide-thiomethyl-acetaminophen conjugate, periplasmatic | glucuronide-thiomethyl-acetaminophen conjugate [periplasm] + H+ [periplasm] -> glucuronide-thiomethyl-acetaminophen conjugate [cytosol] + H+ [cytosol] | several | - | - | -
H2Otex: Water diffusion extracellular to periplasm | H2O [extracellular space] <-> H2O [periplasm] | several | - | - | -
H2Otpp: H2O Transport via Diffusion, periplasmatic | H2O [periplasm] <-> H2O [cytosol] | several | - | - | -
H2tdpp: hydrogen transport, periplasmatic | Hydrogen [cytosol] <-> Hydrogen [periplasm] | several | - | - | -
H2tex: Hydrogen diffusion extracellular to periplasm | Hydrogen [extracellular space] <-> Hydrogen [periplasm] | several | - | - | -
HDCAtex: Hexadecanoate (n-C16:0) diffusion extracellular to periplasm | Hexadecanoate (n-C16:0) [extracellular space] <-> Hexadecanoate (n-C16:0) [periplasm] | several | - | - | -
HDCAt2pp: Hexadecanoate transport via proton symport, periplasmatic | H+ [periplasm] + Hexadecanoate (n-C16:0) [periplasm] -> H+ [cytosol] + Hexadecanoate (n-C16:0) [cytosol] | several | - | - | -
HEXStex: hexanesulfonate diffusion extracellular to periplasm | hexanesulfonate [extracellular space] <-> hexanesulfonate [periplasm] | several | - | - | -
HEXSabcpp: hexanesulfonate transport via ABC system, periplasmatic | ATP [cytosol] + H2O [cytosol] + hexanesulfonate [periplasm] -> ADP [cytosol] + H+ [cytosol] + hexanesulfonate [cytosol] + phosphate [cytosol] | several | - | - | -
HG2abcpp: Mercury (Hg+2) ABC transporter, periplasmatic | ATP [cytosol] + H2O [cytosol] + Hg2+ [cytosol] -> ADP [cytosol] + H+ [cytosol] + Hg2+ [periplasm] + phosphate [cytosol] | several | - | - | -
HG2tex: Hg2+ diffusion extracellular to periplasm | Hg2+ [extracellular space] <-> Hg2+ [periplasm] | several | - | - | -
HIS_Ltex: L-histidine diffusion extracellular to periplasm | L-histidine [extracellular space] <-> L-histidine [periplasm] | several | - | - | -
HISCAT1pp: Transport of L-Histidine by Y+ Transporter, periplasmatic | L-histidine [cytosol] <-> L-histidine [periplasm] | several | - | - | -
HISabcpp: L-histidine transport via ABC system, periplasmatic | ATP [cytosol] + H2O [cytosol] + L-histidine [periplasm] -> ADP [cytosol] + H+ [cytosol] + L-histidine [cytosol] + phosphate [cytosol] | several | 3.6.3.21 | - | -
HISt2pp: L histidine transport in via proton symport, periplasmatic | H+ [periplasm] + L-histidine [periplasm] -> H+ [cytosol] + L-histidine [cytosol] | several | - | - | -
HST_37_DIGLCtex: Hesperetin 3,7-Diglucuronide diffusion extracellular to periplasm | Hesperetin 3,7-Diglucuronide [extracellular space] <-> Hesperetin 3,7-Diglucuronide [periplasm] | several | - | - | -
HST_37_DIGLCt2pp: Glucuronate transport in via proton symport Hesperetin 3 7-Diglucuronide, periplasmatic | H+ [periplasm] + Hesperetin 3,7-Diglucuronide [periplasm] -> H+ [cytosol] + Hesperetin 3,7-Diglucuronide [cytosol] | several | - | - | -
HST_3GLC_7Stex: Hesperetin 3-O-Glucuronide 7-Sulfate diffusion extracellular to periplasm | Hesperetin 3-O-Glucuronide 7-Sulfate [extracellular space] <-> Hesperetin 3-O-Glucuronide 7-Sulfate [periplasm] | several | - | - | -
HST_3GLC_7St2pp: Glucuronate transport in via proton symport Hesperetin 3-O-Glucuronide 7-Sulfate, periplasmatic | H+ [periplasm] + Hesperetin 3-O-Glucuronide 7-Sulfate [periplasm] -> H+ [cytosol] + Hesperetin 3-O-Glucuronide 7-Sulfate [cytosol] | several | - | - | -
HST_3_GLCtex: Hesperetin 3-O-Glucuronide (Aglycone Of Hesperidin) diffusion extracellular to periplasm | Hesperetin 3-O-Glucuronide (Aglycone Of Hesperidin) [extracellular space] <-> Hesperetin 3-O-Glucuronide (Aglycone Of Hesperidin) [periplasm] | several | - | - | -
HST_3_GLCt2pp: Glucuronate transport in via proton symport Hesperetin 3-O-Glucuronide (Aglycone Of Hesperidin), periplasmatic | H+ [periplasm] + Hesperetin 3-O-Glucuronide (Aglycone Of Hesperidin) [periplasm] -> H+ [cytosol] + Hesperetin 3-O-Glucuronide (Aglycone Of Hesperidin) [cytosol] | several | - | - | -
HST_3_GLCtepp: beta-glucuronidase reaction product export Hesperetin 3-O-Glucuronide (Aglycone Of Hesperidin), periplasmatic | Hesperetin 3-O-Glucuronide (Aglycone Of Hesperidin) [cytosol] -> Hesperetin 3-O-Glucuronide (Aglycone Of Hesperidin) [periplasm] | several | - | - | -
HST_3_Stepp: beta-glucuronidase reaction product export Hesperetin 3-O-Sulfate, periplasmatic | Hesperetin 3-O-Sulfate [cytosol] -> Hesperetin 3-O-Sulfate [periplasm] | several | - | - | -
HST_3_Stex: Hesperetin 3-O-Sulfate diffusion extracellular to periplasm | Hesperetin 3-O-Sulfate [extracellular space] <-> Hesperetin 3-O-Sulfate [periplasm] | several | - | - | -
HST_7GLC_3Stex: Hesperetin 7-O-Glucuronide 3-Sulfate diffusion extracellular to periplasm | Hesperetin 7-O-Glucuronide 3-Sulfate [extracellular space] <-> Hesperetin 7-O-Glucuronide 3-Sulfate [periplasm] | several | - | - | -
HST_7GLC_3St2pp: Glucuronate transport in via proton symport Hesperetin 7-O-Glucuronide 3-Sulfate, periplasmatic | H+ [periplasm] + Hesperetin 7-O-Glucuronide 3-Sulfate [periplasm] -> H+ [cytosol] + Hesperetin 7-O-Glucuronide 3-Sulfate [cytosol] | several | - | - | -
HST_7_GLCtex: Hesperetin 7-O-Glucuronide (Aglycone Of Hesperidin) diffusion extracellular to periplasm | Hesperetin 7-O-Glucuronide (Aglycone Of Hesperidin) [extracellular space] <-> Hesperetin 7-O-Glucuronide (Aglycone Of Hesperidin) [periplasm] | several | - | - | -
HST_7_GLCt2pp: Glucuronate transport in via proton symport Hesperetin 7-O-Glucuronide (Aglycone Of Hesperidin), periplasmatic | H+ [periplasm] + Hesperetin 7-O-Glucuronide (Aglycone Of Hesperidin) [periplasm] -> H+ [cytosol] + Hesperetin 7-O-Glucuronide (Aglycone Of Hesperidin) [cytosol] | several | - | - | -
HST_7_GLCtepp: beta-glucuronidase reaction product export Hesperetin 7-O-Glucuronide (Aglycone Of Hesperidin), periplasmatic | Hesperetin 7-O-Glucuronide (Aglycone Of Hesperidin) [cytosol] -> Hesperetin 7-O-Glucuronide (Aglycone Of Hesperidin) [periplasm] | several | - | - | -
HST_7_Stepp: beta-glucuronidase reaction product export Hesperetin 7-O-Sulfate, periplasmatic | Hesperetin 7-O-Sulfate [cytosol] -> Hesperetin 7-O-Sulfate [periplasm] | several | - | - | -
HST_7_Stex: Hesperetin 7-O-Sulfate diffusion extracellular to periplasm | Hesperetin 7-O-Sulfate [extracellular space] <-> Hesperetin 7-O-Sulfate [periplasm] | several | - | - | -
HSTtepp: beta-glucuronidase reaction product export Hesperetin, periplasmatic | Hesperetin [cytosol] -> Hesperetin [periplasm] | several | - | - | -
HSTtex: Hesperetin diffusion extracellular to periplasm | Hesperetin [extracellular space] <-> Hesperetin [periplasm] | several | - | - | -
HXANtex: Hypoxanthine diffusion extracellular to periplasm | Hypoxanthine [extracellular space] <-> Hypoxanthine [periplasm] | several | - | - | -
HYXNtipp: Hypoxanthine transport irreversible, periplasmatic | Hypoxanthine [periplasm] -> Hypoxanthine [cytosol] | several | - | - | -
Htex: proton diffusion extracellular to periplasm | H+ [extracellular space] <-> H+ [periplasm] | several | - | - | -
IBUPGLUCtex: ibuprofen acyl glucuronide diffusion extracellular to periplasm | ibuprofen acyl glucuronide [extracellular space] <-> ibuprofen acyl glucuronide [periplasm] | several | - | - | -
IBUPGLUCt2pp: Glucuronate transport in via proton symport ibuprofen acyl glucuronide, periplasmatic | H+ [periplasm] + ibuprofen acyl glucuronide [periplasm] -> H+ [cytosol] + ibuprofen acyl glucuronide [cytosol] | several | - | - | -
IBUP_Stepp: beta-glucuronidase reaction product export ibuprofen-S, periplasmatic | ibuprofen-S [cytosol] -> ibuprofen-S [periplasm] | several | - | - | -
IBUP_Stex: ibuprofen-S diffusion extracellular to periplasm | ibuprofen-S [extracellular space] <-> ibuprofen-S [periplasm] | several | - | - | -
IDON_Ltex: L-Idonate diffusion extracellular to periplasm | L-Idonate [extracellular space] <-> L-Idonate [periplasm] | several | - | - | -
IDONt2rpp: L-idonate transport via proton symport, reversible, periplasmatic | H+ [periplasm] + L-Idonate [periplasm] <-> H+ [cytosol] + L-Idonate [cytosol] | several | 3.6.3 | - | -
ILE_Ltex: L-isoleucine diffusion extracellular to periplasm | L-isoleucine [extracellular space] <-> L-isoleucine [periplasm] | several | - | - | -
ILEabcpp: L-isoleucine transport via ABC system, periplasmatic | ATP [cytosol] + H2O [cytosol] + L-isoleucine [periplasm] -> ADP [cytosol] + H+ [cytosol] + L-isoleucine [cytosol] + phosphate [cytosol] | several | - | - | -
ILEt2rpp: L-isoleucine reversible transport via proton symport, periplasmatic | H+ [periplasm] + L-isoleucine [periplasm] <-> H+ [cytosol] + L-isoleucine [cytosol] | several | - | - | -
IMN_GLCtex: Indomethacin Glucuronide diffusion extracellular to periplasm | Indomethacin Glucuronide [extracellular space] <-> Indomethacin Glucuronide [periplasm] | several | - | - | -
IMN_GLCt2pp: Glucuronate transport in via proton symport Indomethacin Glucuronide, periplasmatic | H+ [periplasm] + Indomethacin Glucuronide [periplasm] -> H+ [cytosol] + Indomethacin Glucuronide [cytosol] | several | - | - | -
IMNtepp: beta-glucuronidase reaction product export Indomethacin, periplasmatic | Indomethacin [cytosol] -> Indomethacin [periplasm] | several | - | - | -
IMNtex: Indomethacin diffusion extracellular to periplasm | Indomethacin [extracellular space] <-> Indomethacin [periplasm] | several | - | - | -
IND3ACtex: indole-3-acetate diffusion extracellular to periplasm | indole-3-acetate [extracellular space] <-> indole-3-acetate [periplasm] | several | - | - | -
IND3ACt2rpp: Indole-3-acetate transport in via proton symport reversible, periplasmatic | H+ [periplasm] + indole-3-acetate [periplasm] <-> H+ [cytosol] + indole-3-acetate [cytosol] | several | - | - | -
INDOLEtex: Indole diffusion extracellular to periplasm | Indole [extracellular space] <-> Indole [periplasm] | several | - | - | -
INDOLEt2rpp: Indole transport via proton symport, reversible, periplasmatic | H+ [periplasm] + Indole [periplasm] <-> H+ [cytosol] + Indole [cytosol] | several | - | - | -
INStex: Inosine diffusion extracellular to periplasm | Inosine [extracellular space] <-> Inosine [periplasm] | several | - | - | -
INSt2pp: Inosine Transport in via Proton Symport, Reversible, periplasmatic | H+ [periplasm] + Inosine [periplasm] <-> H+ [cytosol] + Inosine [cytosol] | several | - | - | -
INV_M1tex: Indanyl Glucuronide M1 diffusion extracellular to periplasm | Indanyl Glucuronide M1 [extracellular space] <-> Indanyl Glucuronide M1 [periplasm] | several | - | - | -
INV_M1t2pp: Glucuronate transport in via proton symport Indanyl Glucuronide M1, periplasmatic | H+ [periplasm] + Indanyl Glucuronide M1 [periplasm] -> H+ [cytosol] + Indanyl Glucuronide M1 [cytosol] | several | - | - | -
INVtepp: beta-glucuronidase reaction product export Indinavir, periplasmatic | Indinavir [cytosol] -> Indinavir [periplasm] | several | - | - | -
INVtex: Indinavir diffusion extracellular to periplasm | Indinavir [extracellular space] <-> Indinavir [periplasm] | several | - | - | -
ISETACtex: Isethionic acid diffusion extracellular to periplasm | Isethionic acid [extracellular space] <-> Isethionic acid [periplasm] | several | - | - | -
ISETACabcpp: isethionate transport via ABC system, periplasmatic | ATP [cytosol] + H2O [cytosol] + Isethionic acid [periplasm] -> ADP [cytosol] + H+ [cytosol] + Isethionic acid [cytosol] + phosphate [cytosol] | several | - | - | -
ISNZDtex: Isoniazid diffusion extracellular to periplasm | Isoniazid [extracellular space] <-> Isoniazid [periplasm] | several | - | - | -
ISNZDppp: Isoniazid permease, periplasmatic | Isoniazid [periplasm] <-> Isoniazid [cytosol] | several | - | - | -
ISOSORBIDE_5MN_GLCtex: Isosorbide 5-Mononitrate 2-Beta-D-Glucuronide diffusion extracellular to periplasm | Isosorbide 5-Mononitrate 2-Beta-D-Glucuronide [extracellular space] <-> Isosorbide 5-Mononitrate 2-Beta-D-Glucuronide [periplasm] | several | - | - | -
ISOSORBIDE_5MN_GLCt2pp: Glucuronate transport in via proton symport Isosorbide 5-Mononitrate 2-Beta-D-Glucuronide, periplasmatic | H+ [periplasm] + Isosorbide 5-Mononitrate 2-Beta-D-Glucuronide [periplasm] -> H+ [cytosol] + Isosorbide 5-Mononitrate 2-Beta-D-Glucuronide [cytosol] | several | - | - | -
ISOSORBIDE_5MNtepp: beta-glucuronidase reaction product export Isosorbide 5-Mononitrate, periplasmatic | Isosorbide 5-Mononitrate [cytosol] -> Isosorbide 5-Mononitrate [periplasm] | several | - | - | -
ISOSORBIDE_5MNtex: Isosorbide 5-Mononitrate  diffusion extracellular to periplasm | Isosorbide 5-Mononitrate [extracellular space] <-> Isosorbide 5-Mononitrate [periplasm] | several | - | - | -
KPROFEN_GLCtex: Ketoprofen Glucuronide diffusion extracellular to periplasm | Ketoprofen Glucuronide [extracellular space] <-> Ketoprofen Glucuronide [periplasm] | several | - | - | -
KPROFEN_GLCt2pp: Glucuronate transport in via proton symport Ketoprofen Glucuronide, periplasmatic | H+ [periplasm] + Ketoprofen Glucuronide [periplasm] -> H+ [cytosol] + Ketoprofen Glucuronide [cytosol] | several | - | - | -
KPROFENtepp: beta-glucuronidase reaction product export Ketoprofen (2-(3-Benzoylphenyl)Propionic Acid), periplasmatic | Ketoprofen (2-(3-Benzoylphenyl)Propionic Acid) [cytosol] -> Ketoprofen (2-(3-Benzoylphenyl)Propionic Acid) [periplasm] | several | - | - | -
KPROFENtex: Ketoprofen (2-(3-Benzoylphenyl)Propionic Acid) diffusion extracellular to periplasm | Ketoprofen (2-(3-Benzoylphenyl)Propionic Acid) [extracellular space] <-> Ketoprofen (2-(3-Benzoylphenyl)Propionic Acid) [periplasm] | several | - | - | -
Ktex: potassium diffusion extracellular to periplasm | potassium [extracellular space] <-> potassium [periplasm] | several | - | - | -
Kt1rpp: potassium transport via uniport reversible (facilitated diffusion), periplasmatic | potassium [periplasm] <-> potassium [cytosol] | several | - | - | -
Kt3pp: potassium proton antiporter irreversible, periplasmatic | H+ [periplasm] + potassium [cytosol] -> H+ [cytosol] + potassium [periplasm] | several | - | - | -
LACTLtex: Lactulose diffusion extracellular to periplasm | Lactulose [extracellular space] <-> Lactulose [periplasm] | several | - | - | -
LACTLtpp: Lactulose transport via proton symport, periplasmatic | H+ [periplasm] + Lactulose [periplasm] <-> H+ [cytosol] + Lactulose [cytosol] | several | - | - | -
LAC_Dtex: D-lactate diffusion extracellular to periplasm | D-lactate [extracellular space] <-> D-lactate [periplasm] | several | - | - | -
D_LACt2pp: D-Lactate Transport via Proton Symport, periplasmatic | H+ [periplasm] + D-lactate [periplasm] <-> H+ [cytosol] + D-lactate [cytosol] | several | - | - | -
LAC_Ltex: L-lactate diffusion extracellular to periplasm | L-lactate [extracellular space] <-> L-lactate [periplasm] | several | - | - | -
L_LACt2rpp: L-Lactate Reversible Transport via Proton Symport, periplasmatic | H+ [periplasm] + L-lactate [periplasm] <-> H+ [cytosol] + L-lactate [cytosol] | several | - | - | -
LCTStex: Lactose diffusion extracellular to periplasm | Lactose [extracellular space] <-> Lactose [periplasm] | several | - | - | -
LCTSabcpp: lactose transport via ABC system (import), periplasmatic | ATP [cytosol] + H2O [cytosol] + Lactose [periplasm] -> ADP [cytosol] + H+ [cytosol] + Lactose [cytosol] + phosphate [cytosol] | several | - | - | -
LCTStpp: Lactose transport via proton symport, periplasmatic | H+ [periplasm] + Lactose [periplasm] <-> H+ [cytosol] + Lactose [cytosol] | several | - | - | -
LCYSTtex: L-cysteate(1-) diffusion extracellular to periplasm | L-cysteate(1-) [extracellular space] <-> L-cysteate(1-) [periplasm] | several | - | - | -
LCYSTabcpp: L-cysteate transport via ABC system, periplasmatic | L-cysteate(1-) [periplasm] + ATP [cytosol] + H2O [cytosol] -> L-cysteate(1-) [cytosol] + ADP [cytosol] + H+ [cytosol] + phosphate [cytosol] | several | - | - | -
LEU_Ltex: L-leucine diffusion extracellular to periplasm | L-leucine [extracellular space] <-> L-leucine [periplasm] | several | - | - | -
LEUabcpp: L-leucine transport via ABC system, periplasmatic | ATP [cytosol] + H2O [cytosol] + L-leucine [periplasm] -> ADP [cytosol] + H+ [cytosol] + L-leucine [cytosol] + phosphate [cytosol] | several | - | - | -
LEUt2rpp: L-leucine reversible transport via proton symport, periplasmatic | H+ [periplasm] + L-leucine [periplasm] <-> H+ [cytosol] + L-leucine [cytosol] | several | - | - | -
LST4EXPtepp: beta-glucuronidase reaction product export Losartan-E3174/ losartan-M6, periplasmatic | Losartan-E3174/ losartan-M6 [cytosol] -> Losartan-E3174/ losartan-M6 [periplasm] | several | - | - | -
LST4EXPtex: Losartan-E3174/ losartan-M6 diffusion extracellular to periplasm | Losartan-E3174/ losartan-M6 [extracellular space] <-> Losartan-E3174/ losartan-M6 [periplasm] | several | - | - | -
LSTN1GLUCtex: Losartan-N1-glucuronide diffusion extracellular to periplasm | Losartan-N1-glucuronide [extracellular space] <-> Losartan-N1-glucuronide [periplasm] | several | - | - | -
LSTN1GLUCt2pp: Glucuronate transport in via proton symport Losartan-N1-glucuronide, periplasmatic | H+ [periplasm] + Losartan-N1-glucuronide [periplasm] -> H+ [cytosol] + Losartan-N1-glucuronide [cytosol] | several | - | - | -
LSTNM4tex: Losartan-M4 (glucuronide derivative) diffusion extracellular to periplasm | Losartan-M4 (glucuronide derivative) [extracellular space] <-> Losartan-M4 (glucuronide derivative) [periplasm] | several | - | - | -
LSTNM4t2pp: Glucuronate transport in via proton symport Losartan-M4 (glucuronide derivative), periplasmatic | H+ [periplasm] + Losartan-M4 (glucuronide derivative) [periplasm] -> H+ [cytosol] + Losartan-M4 (glucuronide derivative) [cytosol] | several | - | - | -
LSTNM7tex: Losartan-N2-glucuronide / Losartan-M7 diffusion extracellular to periplasm | Losartan-N2-glucuronide / Losartan-M7 [extracellular space] <-> Losartan-N2-glucuronide / Losartan-M7 [periplasm] | several | - | - | -
LSTNM7t2pp: Glucuronate transport in via proton symport Losartan-N2-glucuronide / Losartan-M7, periplasmatic | H+ [periplasm] + Losartan-N2-glucuronide / Losartan-M7 [periplasm] -> H+ [cytosol] + Losartan-N2-glucuronide / Losartan-M7 [cytosol] | several | - | - | -
LSTNtepp: beta-glucuronidase reaction product export Losartan, periplasmatic | Losartan [cytosol] -> Losartan [periplasm] | several | - | - | -
LSTNtex: Losartan diffusion extracellular to periplasm | Losartan [extracellular space] <-> Losartan [periplasm] | several | - | - | -
MALTHXtex: Maltohexaose diffusion extracellular to periplasm | Maltohexaose [extracellular space] <-> Maltohexaose [periplasm] | several | - | - | -
MALTHXabcpp: maltohexaose transport via ABC system, periplasmatic | ATP [cytosol] + H2O [cytosol] + Maltohexaose [periplasm] -> ADP [cytosol] + H+ [cytosol] + Maltohexaose [cytosol] + phosphate [cytosol] | several | - | - | -
MALTTRtex: maltotriose diffusion extracellular to periplasm | maltotriose [extracellular space] <-> maltotriose [periplasm] | several | - | - | -
MALTTRabcpp: Maltotriose transport via ABC system, periplasmatic | ATP [cytosol] + H2O [cytosol] + maltotriose [periplasm] -> ADP [cytosol] + H+ [cytosol] + maltotriose [cytosol] + phosphate [cytosol] | several | 3.6.3 | - | -
MALTtex: Maltose diffusion extracellular to periplasm | Maltose [extracellular space] <-> Maltose [periplasm] | several | - | - | -
MALTabcpp: maltose transport via ABC system, periplasmatic | ATP [cytosol] + H2O [cytosol] + Maltose [periplasm] -> ADP [cytosol] + H+ [cytosol] + Maltose [cytosol] + phosphate [cytosol] | several | 3.6.3.19 | - | -
MALTptspp: maltose transport via PEP:Pyr PTS, periplasmatic | Maltose [periplasm] + Phosphoenolpyruvate [cytosol] -> Maltose 6-phosphate [cytosol] + Pyruvate [cytosol] | several | - | - | -
MAL_Ltex: (S)-malate(2-) diffusion extracellular to periplasm | L-malate [extracellular space] <-> L-malate [periplasm] | several | - | - | -
MALt2_2pp: Malate transport via proton symport (2 H), periplasmatic | 2 H+ [periplasm] + L-malate [periplasm] -> 2 H+ [cytosol] + L-malate [cytosol] | several | - | - | -
MAN6Ptex: D-Mannose 6-phosphate diffusion extracellular to periplasm | D-Mannose 6-phosphate [extracellular space] <-> D-Mannose 6-phosphate [periplasm] | several | - | - | -
MAN6Pt6_2pp: Mannose-6-phosphate transport via phosphate antiport, periplasmatic | D-Mannose 6-phosphate [periplasm] + 2 phosphate [cytosol] -> D-Mannose 6-phosphate [cytosol] + 2 phosphate [periplasm] | several | - | - | -
MANTRtex: mannotriose (beta-1,4) diffusion extracellular to periplasm | mannotriose (beta-1,4) [extracellular space] <-> mannotriose (beta-1,4) [periplasm] | several | - | - | -
MANTRabcpp: mannotriose transport via ABC transporter, periplasmatic | ATP [cytosol] + H2O [cytosol] + mannotriose (beta-1,4) [periplasm] -> ADP [cytosol] + H+ [cytosol] + mannotriose (beta-1,4) [cytosol] + phosphate [cytosol] | several | - | - | -
MANtex: D-Mannose diffusion extracellular to periplasm | D-Mannose [extracellular space] <-> D-Mannose [periplasm] | several | - | - | -
MANabcpp: mannose transport via ABC transporter, periplasmatic | ATP [cytosol] + H2O [cytosol] + D-Mannose [periplasm] -> ADP [cytosol] + H+ [cytosol] + D-Mannose [cytosol] + phosphate [cytosol] | several | - | - | -
MANptspp: D-mannose transport via PEP:Pyr PTS, periplasmatic | D-Mannose [periplasm] + Phosphoenolpyruvate [cytosol] -> D-Mannose 6-phosphate [cytosol] + Pyruvate [cytosol] | several | - | - | -
MDZGLCtex: Midazolam-Glucuronide diffusion extracellular to periplasm | Midazolam-Glucuronide [extracellular space] <-> Midazolam-Glucuronide [periplasm] | several | - | - | -
MDZGLCt2pp: Glucuronate transport in via proton symport Midazolam-glucuronide, periplasmatic | H+ [periplasm] + Midazolam-Glucuronide [periplasm] -> H+ [cytosol] + Midazolam-Glucuronide [cytosol] | several | - | - | -
MDZ_GLCtex: Midazolam Glucuronide diffusion extracellular to periplasm | Midazolam Glucuronide [extracellular space] <-> Midazolam Glucuronide [periplasm] | several | - | - | -
MDZ_GLCt2pp: Glucuronate transport in via proton symport Midazolam Glucuronide, periplasmatic | H+ [periplasm] + Midazolam Glucuronide [periplasm] -> H+ [cytosol] + Midazolam Glucuronide [cytosol] | several | - | - | -
MDZtepp: beta-glucuronidase reaction product export Midazolam, periplasmatic | Midazolam [cytosol] -> Midazolam [periplasm] | several | - | - | -
MDZtex: Midazolam diffusion extracellular to periplasm | Midazolam [extracellular space] <-> Midazolam [periplasm] | several | - | - | -
MELIBtex: Melibiose diffusion extracellular to periplasm | Melibiose [extracellular space] <-> Melibiose [periplasm] | several | - | - | -
MELIBt2rpp: Melibiose transport in via symport, reversible, periplasmatic | H+ [periplasm] + Melibiose [periplasm] <-> H+ [cytosol] + Melibiose [cytosol] | several | - | - | -
MEOHtex: methanol diffusion extracellular to periplasm | methanol [extracellular space] <-> methanol [periplasm] | several | - | - | -
MEOHt2pp: Methanol Diffusion, periplasmatic | methanol [periplasm] <-> methanol [cytosol] | several | - | - | -
METALAtex: L-methionyl-L-alanine diffusion extracellular to periplasm | L-methionyl-L-alanine [extracellular space] <-> L-methionyl-L-alanine [periplasm] | several | - | - | -
METALAabcpp: L-methionyl-L-alanine transport via ABC system, periplasmatic | ATP [cytosol] + H2O [cytosol] + L-methionyl-L-alanine [periplasm] -> ADP [cytosol] + H+ [cytosol] + L-methionyl-L-alanine [cytosol] + phosphate [cytosol] | several | - | - | -
METSOX_R_Ltex: L-methionine-R-sulfoxide diffusion extracellular to periplasm | L-methionine-R-sulfoxide [extracellular space] <-> L-methionine-R-sulfoxide [periplasm] | several | - | - | -
METSOX2abcpp: L-methionine R-oxide transport via ABC system, periplasmatic | ATP [cytosol] + H2O [cytosol] + L-methionine-R-sulfoxide [periplasm] -> ADP [cytosol] + H+ [cytosol] + L-methionine-R-sulfoxide [cytosol] + phosphate [cytosol] | several | - | - | -
METSOX_S_Ltex: L-Methionine Sulfoxide diffusion extracellular to periplasm | L-Methionine Sulfoxide [extracellular space] <-> L-Methionine Sulfoxide [periplasm] | several | - | - | -
METSOX1abcpp: L-methionine S-oxide transport via ABC system, periplasmatic | ATP [cytosol] + H2O [cytosol] + L-Methionine Sulfoxide [periplasm] -> ADP [cytosol] + H+ [cytosol] + L-Methionine Sulfoxide [cytosol] + phosphate [cytosol] | several | - | - | -
MET_Dtex: D-Methionine diffusion extracellular to periplasm | D-Methionine [extracellular space] <-> D-Methionine [periplasm] | several | - | - | -
METDabcpp: D-methionine transport via ABC system, periplasmatic | ATP [cytosol] + H2O [cytosol] + D-Methionine [periplasm] -> ADP [cytosol] + H+ [cytosol] + D-Methionine [cytosol] + phosphate [cytosol] | several | - | - | -
MET_Ltex: L-methionine diffusion extracellular to periplasm | L-methionine [extracellular space] <-> L-methionine [periplasm] | several | - | - | -
METabcpp: L-methionine transport via ABC system, periplasmatic | ATP [cytosol] + H2O [cytosol] + L-methionine [periplasm] -> ADP [cytosol] + H+ [cytosol] + L-methionine [cytosol] + phosphate [cytosol] | several | - | - | -
MG2tex: magnesium diffusion extracellular to periplasm | magnesium [extracellular space] <-> magnesium [periplasm] | several | - | - | -
MG2abcpp: magnesium transport via ABC system, periplasmatic | ATP [cytosol] + H2O [cytosol] + magnesium [periplasm] -> ADP [cytosol] + H+ [cytosol] + magnesium [cytosol] + phosphate [cytosol] | several | - | - | -
MGt5pp: magnesium transport in/out via permease (no H+), periplasmatic | magnesium [cytosol] <-> magnesium [periplasm] | several | - | - | -
MISO_GLCtex: Misonidazole Glucuronide diffusion extracellular to periplasm | Misonidazole Glucuronide [extracellular space] <-> Misonidazole Glucuronide [periplasm] | several | - | - | -
MISO_GLCt2pp: Glucuronate transport in via proton symport Misonidazole Glucuronide, periplasmatic | H+ [periplasm] + Misonidazole Glucuronide [periplasm] -> H+ [cytosol] + Misonidazole Glucuronide [cytosol] | several | - | - | -
MISOtepp: beta-glucuronidase reaction product export Misonidazole, periplasmatic | Misonidazole [cytosol] -> Misonidazole [periplasm] | several | - | - | -